v4.1.2 (Halion1/dFBA-Y.lipo): genome-scale metabolic model of Yarrowia lipolytica
File strain_y8950-51.xml in the GitHub repository Halion1/dFBA-Y.lipo.

The model has 1938 reactions, 1683 metabolites and 850 genes. Metabolites by compartment: cytoplasm 582, mitochondrion 286, extracellular 167, peroxisome 124, endoplasmic reticulum membrane 103, endoplasmic reticulum 89, lipid particle 79, Golgi 71, cell envelope 49, nucleus 46, mitochondrial membrane 36, vacuole 18, vacuolar membrane 17, Golgi membrane 16.

Subsystems (reactions, genes):
- Reactions with no subsystem: 671, 183
- Biosynthesis of secondary metabolites: 401, 246
- Biosynthesis of antibiotics: 279, 200
- Exchange and demand reactions: 159, 0
- Biosynthesis of amino acids: 138, 97
- Fatty acid metabolism: 106, 33
- Carbon metabolism: 102, 98
- Purine metabolism: 85, 52
- Peroxisome: 83, 24
- Fatty acid degradation: 81, 25
- Sphingolipid metabolism: 80, 10
- Biosynthesis of unsaturated fatty acids: 79, 17
- Pyrimidine metabolism: 77, 29
- Gluconeogenesis: 68, 49
- Glycolysis: 68, 49
- Valine, leucine and isoleucine degradation: 55, 26
- 2-Oxocarboxylic acid metabolism: 54, 30
- Cysteine and methionine metabolism: 52, 35
- Inositol phosphate metabolism: 51, 18
- Pyruvate metabolism: 50, 47
- Glycerophospholipid metabolism: 46, 30
- Glycine, serine and threonine metabolism: 42, 33
- Fatty acid elongation: 42, 7
- Terpenoid backbone biosynthesis: 36, 15
- Aminoacyl-tRNA biosynthesis: 36, 35
- Phenylalanine, tyrosine and tryptophan biosynthesis: 35, 20
- Glyoxylate and dicarboxylate metabolism: 35, 41
- Arginine and proline metabolism: 33, 19
- Tyrosine metabolism: 33, 18
- Citrate cycle (TCA cycle): 33, 31
- Fatty acid biosynthesis: 32, 15
- Glycerolipid metabolism: 31, 29
- Alanine, aspartate and glutamate metabolism: 30, 21
- Nicotinate and nicotinamide metabolism: 30, 20
- One carbon pool by folate: 29, 17
- Pantothenate and CoA biosynthesis: 25, 17
- Tryptophan metabolism: 25, 24
- Phosphatidylinositol signaling system: 25, 8
- Steroid biosynthesis: 25, 19
- Propanoate metabolism: 23, 28
- Amino sugar and nucleotide sugar metabolism: 23, 26
- Glutathione metabolism: 23, 21
- Valine, leucine and isoleucine biosynthesis: 22, 11
- Arginine biosynthesis: 22, 15
- Pentose phosphate pathway: 21, 20
- Histidine metabolism: 20, 11
- Starch and sucrose metabolism: 19, 26
- Phenylalanine metabolism: 19, 12
- beta-Alanine metabolism: 19, 11
- Fructose and mannose metabolism: 19, 15
- Lysine degradation: 18, 18
- Sulfur metabolism: 16, 35
- Lysine biosynthesis: 16, 13
- Oxidative phosphorylation: 16, 64
- Autophagy - yeast: 15, 6
- Pentose and glucuronate interconversions: 15, 23
- Porphyrin and chlorophyll metabolism: 14, 13
- Thiamine metabolism: 13, 7
- Galactose metabolism: 13, 10
- Model specific: 12, 0
- Riboflavin metabolism: 12, 9
- Folate biosynthesis: 12, 8
- Alkane metabolism: 12, 13
- Selenocompound metabolism: 11, 11
- Biotin metabolism: 11, 12
- Ubiquinone and other terpenoid-quinone biosynthesis: 10, 11
- ABC transporters: 10, 2
- Butanoate metabolism: 9, 8
- Vitamin B6 metabolism: 8, 4
- Glycosylphosphatidylinositol (GPI)-anchor biosynthesis: 7, 9
- Transport, ER membrane to vacuolar membrane: 7, 0
- Transport, ER membrane to cell envelope: 7, 0
- Transport, extracellular: 7, 2
- MAPK signaling pathway - yeast: 6, 15
- Synthesis and degradation of ketone bodies: 6, 5
- Transport, ER membrane to lipid particle: 6, 0
- Longevity regulating pathway - multiple species: 5, 7
- Meiosis - yeast: 5, 4
- Transport, ER membrane to Golgi membrane: 5, 0
- Nitrogen metabolism: 4, 4
- Transport, ER membrane to mitochondrial membrane: 4, 0
- C5-Branched dibasic acid metabolism: 3, 3
- Monobactam biosynthesis: 3, 3
- N-Glycan biosynthesis: 3, 3
- RNA degradation: 3, 2
- Taurine and hypotaurine metabolism: 3, 3
- Sesquiterpenoid and triterpenoid biosynthesis: 3, 2
- Transport, ER membrane: 3, 0
- Transport, lipid particle: 3, 0
- Atrazine degradation: 2, 3
- Other types of O-glycan biosynthesis: 2, 7
- Various types of N-glycan biosynthesis: 2, 5
- Phosphonate and phosphinate metabolism: 2, 2
- Carbapenem biosynthesis: 2, 2
- Phagosome: 2, 13
- AGE-RAGE signaling pathway in diabetic complications: 2, 1
- Transport, envelope: 2, 0
- Transport, nucleus: 2, 0
- Transport, mitochondrial membrane: 2, 0
- Transport, peroxisome: 2, 3
- Cell cycle - yeast: 1, 1
- Mannose type O-glycan biosynthesis: 1, 3
- Sulfur relay system: 1, 2
- Transport, vacuolar membrane: 1, 0
- Transport, ER membrane to nucleus: 1, 0
- Transport, mitochondrion: 1, 0

Biomass reaction Biomass production: 0.0757 AMP + 86.7881 ATP + 0.4068 chitin + 0.0578 CMP + 0.0383 dAMP + 0.0377 dCMP + 0.0377 dGMP + 0.0383 dTMP + 0.093 GMP + 0.0032 trehalose + 0.0623 UMP + 0.4415 (1-3)-beta-D-glucan + 0.1104 mannan + protein + lipids => 86.7881 ADP + 86.7881 phosphate + biomass